AGORA2 Salmonella enterica subsp enterica serovar Enteritidis str CDC 2010K 1580: Glutamate metabolism
Organism: Salmonella enterica subsp enterica serovar Enteritidis str CDC 2010K 1580
9 reactions and 14 genes.

1. glutamate racemase, EC 5.1.1.3
   D-Glutamate <-> L-glutamate  (cytosol)
   Genes: 882876.3.129.peg

2. L-Alanine Transaminase, EC 2.6.1.2
   2-Oxoglutarate + L-alanine <-> L-glutamate + Pyruvate  (cytosol)
   Genes: 882876.3.1645.peg

3. Glutamine Synthetase, EC 6.3.1.2
   ATP + L-glutamate + Ammonium -> ADP + L-glutamine + H+ + phosphate  (cytosol)
   Genes: 882876.3.269_18.peg

4. glutaminase, EC 1.4.1.13, 1.4.7.1, 3.5.1.2, 3.5.1.38, 4.3.3.6, 6.3.4.2, 6.3.5.2, 6.3.5.4, 6.3.5.5
   L-glutamine + H2O -> L-glutamate + Ammonium  (cytosol)
   Genes: 882876.3.2152.peg

5. L-Glutamate:NADP+ oxidoreductase (transaminating), EC 1.4.1.13
   2 L-glutamate + NADP+ <-> 2-Oxoglutarate + L-glutamine + H+ + NADPH  (cytosol)
   Genes: SEEE1580_RS42720 and (SEEE1580_RS42715 or SEEE1580_RS45800 or SEEE1580_RS42200)

6. 4-aminobutyrate transaminase, EC 2.6.1.19
   4-Aminobutanoate + 2-Oxoglutarate -> L-glutamate + Succinic semialdehyde  (cytosol)
   Genes: SEEE1580_RS45395

7. glutamate synthase (NADH2), EC 1.4.1.13
   2-Oxoglutarate + L-glutamine + H+ + NADH -> 2 L-glutamate + NAD+  (cytosol)
   Genes: 882876.3.3939_2.peg or 882876.3.4047_2.peg or 882876.3.4048_1.peg

8. 1-pyrroline-5-carboxylate dehydrogenase, EC 1.5.1.12
   1-Pyrroline-5-carboxylate + 2 H2O + NAD+ -> L-glutamate + H+ + NADH  (cytosol)
   Genes: SEEE1580_RS46295 or SEEE1580_RS36700

9. 1-pyrroline-5-carboxylate dehydrogenase, EC 1.5.1.12
   L-Glutamate 5-semialdehyde + H2O + NAD+ -> L-glutamate + 2 H+ + NADH  (cytosol)
   Genes: SEEE1580_RS36700 or SEEE1580_RS46295